Arginine and proline metabolism in Bacteroides sp. 3_1_19
Subsystem of AGORA 1.03 Bacteroides sp. 3_1_19, a genome-scale metabolic model of Bacteroides sp. 3_1_19. It holds 21 reactions and 19 genes.

1. N-acetylornithine carbamoyltransferase (ACOCT)
   N(2)-acetyl-L-ornithine + Carbamoyl phosphate → N-Acetyl-L-citrulline + phosphate  (cytosol)
   Genes: 469592.4.peg.2089

2. acetylornithine transaminase (ACOTA), EC 2.6.1.11
   N(2)-acetyl-L-ornithine + 2-Oxoglutarate ⇌ 2-acetamido-5-oxopentanoate + L-glutamate(1-)  (cytosol)
   Genes: 469592.4.peg.3904

3. glutamate 5-kinase (GLU5K), EC 2.7.2.11
   ATP + L-glutamate(1-) → ADP + L-Glutamate 5-phosphate  (cytosol)
   Genes: 469592.4.peg.2092

4. Glutamate-5-semialdehyde dehydrogenase, reversible (G5SDr)
   L-Glutamate 5-phosphate + H+ + NADPH ⇌ L-Glutamate 5-semialdehyde + NADP+ + phosphate  (cytosol)
   Genes: 469592.4.peg.2091

5. ornithine transacetylase (ORNTAC), EC 2.3.1.35
   N(2)-acetyl-L-ornithine + L-glutamate(1-) ⇌ N-acetyl-L-glutamate(2-) + Ornithine  (cytosol)
   Genes: 469592.4.peg.963

6. acetylglutamate kinase (ACGK), EC 2.7.2.8
   N-acetyl-L-glutamate(2-) + ATP → N-acetyl-L-gamma-glutamyl phosphate(3-) + ADP  (cytosol)
   Genes: 469592.4.peg.3765

7. putative succinylornthine synthesis (hypothetical reaction) (HYPSUCORNS)
   Ornithine + Succinate → H2O + N2-Succinyl-L-ornithine  (cytosol)

8. Succinylornithine transaminase (SOTA), EC 2.6.1.81
   2-Oxoglutarate + N2-Succinyl-L-ornithine → L-glutamate(1-) + N2-Succinyl-L-glutamate 5-semialdehyde  (cytosol)
   Genes: 469592.4.peg.3130

9. N-succinyl-L-ornithine transcarbamylase (SUCORNTC)
   Carbamoyl phosphate + N2-Succinyl-L-ornithine → phosphate + N-succinyl-L-citrulline  (cytosol)

10. N-succinyl-L-citrulline desuccinylase (spontaneous) (SUCCITRDSs)
   H2O + N-succinyl-L-citrulline → L-citrulline + H+ + Succinate  (cytosol)

11. ornithine cyclodeaminase (ORNCD), EC 4.3.1.12
   Ornithine → Ammonium + L-proline  (cytosol)
   Genes: 469592.4.peg.2728

12. L-ProlineNADP+ 5-oxidoreductase (P5CRyr)
   NADP+ + L-proline ⇌ 1-Pyrroline-5-carboxylate + 2 H+ + NADPH  (cytosol)
   Genes: 469592.4.peg.2100

13. L-ProlineNAD+ 5-Oxidoreductase (PRO1x), EC 1.5.1.2, 1.5.99.8
   NAD+ + L-proline → 1-Pyrroline-5-carboxylate + 2 H+ + NADH  (cytosol)
   Genes: 469592.4.peg.2100

14. ornithine transaminase (ORNTA), EC 2.6.1.13
   2-Oxoglutarate + Ornithine → L-Glutamate 5-semialdehyde + L-glutamate(1-)  (cytosol)
   Genes: 469592.4.peg.3130

15. Agmantine deiminase (AGMD)
   agmatinium(2+) + H2O → N-Carbamoylputrescine + Ammonium  (cytosol)
   Genes: 469592.4.peg.2998

16. N-Carbamoylputrescine amidase (NCPTRCA)
   H2O + 2 H+ + N-Carbamoylputrescine → CO2 + Ammonium + Putrescine  (cytosol)
   Genes: 469592.4.peg.2999

17. L-Erythro-4-Hydroxyglutamate:2-Oxoglutarate Aminotransferase (EHGLAT), EC 2.6.1.23
   2-Oxoglutarate + erythro-4-hydroxy-L-glutamate(1-) → 4-hydroxy-2-oxoglutarate(2-) + L-glutamate(1-)  (cytosol)
   Genes: 469592.4.peg.2265 or 469592.4.peg.2727 or 469592.4.peg.2820 or 469592.4.peg.2931 or 469592.4.peg.365

18. 2-dehydro-3-deoxy-phosphogluconate aldolase (DDPGA), EC 4.1.3.16, 4.1.3.42
   4-hydroxy-2-oxoglutarate(2-) ⇌ glyoxylate + pyruvate  (cytosol)
   Genes: 469592.4.peg.97

19. 5-Methylthioribose-1-Phosphate Isomerase (MTRI), EC 5.3.1.23
   5-Methylthio-5-deoxy-D-ribose 1-phosphate ⇌ 5-Methylthio-5-deoxy-D-ribulose 1-phosphate  (cytosol)
   Genes: 469592.4.peg.2073

20. Spermidine acetyltransferase (SPMDAT1), EC 2.3.1.57
   Acetyl-CoA + Spermidine → N(1)-acetylspermidinium(2+) + CoA + H+  (cytosol)
   Genes: 469592.4.peg.2761

21. Spermidine acetyltransferase (N8) (SPMDAT2), EC 2.3.1.57, 2.6.1.29
   Acetyl-CoA + Spermidine → CoA + H+ + N(8)-acetylspermidinium(2+)  (cytosol)
   Genes: 469592.4.peg.2761

Genes: 469592.4.peg.3765, 469592.4.peg.2089, 469592.4.peg.3904, 469592.4.peg.2998, 469592.4.peg.97, 469592.4.peg.2265, 469592.4.peg.2727, 469592.4.peg.2820, 469592.4.peg.2931, 469592.4.peg.365, 469592.4.peg.2091, 469592.4.peg.2092, 469592.4.peg.2073, 469592.4.peg.2999, 469592.4.peg.2728, 469592.4.peg.3130, 469592.4.peg.963, 469592.4.peg.2100, 469592.4.peg.2761